Pathway: Metabolic pathways - Campylobacter coli RM5611 (part 2 of 5)
KEGG pathway ccoi01100
Organism: Campylobacter coli RM5611 (Prokaryotes > Bacteria > Campylobacterota > Campylobacter)
Derived from the reference map by orthology, which does not show that the pathway is active here.

[UDP-MurNAc biosynthesis, Fru-6P => UDP-MurNAc (module M00995, complete in this genome)]
3) alpha-D-Glucosamine 1-phosphate <=> N-Acetyl-alpha-D-glucosamine 1-phosphate. Acetyl-CoA + alpha-D-Glucosamine 1-phosphate <=> CoA + N-Acetyl-alpha-D-glucosamine 1-phosphate (R05332, EC 2.3.1.157). Catalysed by bifunctional UDP-N-acetylglucosamine pyrophosphorylase / glucosamine-1-phosphate N-acetyltransferase: glmU (YSU_04940).
4) N-Acetyl-alpha-D-glucosamine 1-phosphate <=> UDP-N-acetyl-alpha-D-glucosamine. UTP + N-Acetyl-alpha-D-glucosamine 1-phosphate <=> Diphosphate + UDP-N-acetyl-alpha-D-glucosamine (R00416, EC 2.7.7.23). Catalysed by bifunctional UDP-N-acetylglucosamine pyrophosphorylase / glucosamine-1-phosphate N-acetyltransferase: glmU.
5) UDP-N-acetyl-alpha-D-glucosamine <=> UDP-N-acetyl-3-(1-carboxyvinyl)-D-glucosamine. Phosphoenolpyruvate + UDP-N-acetyl-alpha-D-glucosamine <=> UDP-N-acetyl-3-(1-carboxyvinyl)-D-glucosamine + Orthophosphate (R00660, EC 2.5.1.7). Catalysed by UDP-N-acetylglucosamine 1-carboxyvinyltransferase: YSU_04440.
6) UDP-N-acetyl-3-(1-carboxyvinyl)-D-glucosamine <=> UDP-N-acetylmuramate. UDP-N-acetylmuramate + NAD+ <=> UDP-N-acetyl-3-(1-carboxyvinyl)-D-glucosamine + NADH + H+ (R03191, EC 1.3.1.98). Catalysed by UDP-N-acetylmuramate dehydrogenase: murB (YSU_08500). Alternatively: UDP-N-acetylmuramate + NADP+ <=> UDP-N-acetyl-3-(1-carboxyvinyl)-D-glucosamine + NADPH + H+ (R03192, EC 1.3.1.98). Catalysed by UDP-N-acetylmuramate dehydrogenase: murB.

[Tryptophan biosynthesis, chorismate => tryptophan (module M00023, complete in this genome)]
1) Chorismate <=> Anthranilate. Chorismate + Ammonia <=> Anthranilate + Pyruvate + H2O (R00985, EC 4.1.3.27). Catalysed by anthranilate synthase component I: YSU_07155; anthranilate synthase/phosphoribosyltransferase: YSU_07150. Alternatively: Chorismate + L-Glutamine <=> Anthranilate + Pyruvate + L-Glutamate (R00986, EC 4.1.3.27). Catalysed by anthranilate synthase component I: YSU_07155; anthranilate synthase/phosphoribosyltransferase: YSU_07150.
2) Anthranilate <=> N-(5-Phospho-D-ribosyl)anthranilate. N-(5-Phospho-D-ribosyl)anthranilate + Diphosphate <=> Anthranilate + 5-Phospho-alpha-D-ribose 1-diphosphate (R01073, EC 2.4.2.18). Catalysed by anthranilate synthase/phosphoribosyltransferase: YSU_07150.
3) N-(5-Phospho-D-ribosyl)anthranilate <=> 1-(2-Carboxyphenylamino)-1-deoxy-D-ribulose 5-phosphate (R03509, EC 5.3.1.24). Catalysed by phosphoribosylanthranilate isomerase: YSU_07145.
4) 1-(2-Carboxyphenylamino)-1-deoxy-D-ribulose 5-phosphate <=> Indoleglycerol phosphate. 1-(2-Carboxyphenylamino)-1-deoxy-D-ribulose 5-phosphate <=> Indoleglycerol phosphate + CO2 + H2O (R03508, EC 4.1.1.48). Catalysed by indole-3-glycerol phosphate synthase: YSU_06360.
5) Indoleglycerol phosphate <=> L-Tryptophan. L-Serine + Indoleglycerol phosphate <=> L-Tryptophan + D-Glyceraldehyde 3-phosphate + H2O (R02722, EC 4.2.1.20). Catalysed by tryptophan synthase alpha chain: YSU_07135; tryptophan synthase beta chain: YSU_07140.

[Threonine biosynthesis, aspartate => homoserine => threonine (module M00018, complete in this genome)]
1) L-Aspartate <=> 4-Phospho-L-aspartate. Reaction R00480 (YSU_02540), as in step 1 of module M00016.
2) 4-Phospho-L-aspartate <=> L-Aspartate 4-semialdehyde. Reaction R02291 (YSU_03935), as in step 2 of module M00016.
3) L-Aspartate 4-semialdehyde <=> L-Homoserine. L-Homoserine + NAD+ <=> L-Aspartate 4-semialdehyde + NADH + H+ (R01773, EC 1.1.1.3). Catalysed by homoserine dehydrogenase: YSU_08140. Alternatively: L-Homoserine + NADP+ <=> L-Aspartate 4-semialdehyde + NADPH + H+ (R01775, EC 1.1.1.3). Catalysed by homoserine dehydrogenase: YSU_08140.
4) L-Homoserine <=> O-Phospho-L-homoserine. ATP + L-Homoserine <=> ADP + O-Phospho-L-homoserine (R01771, EC 2.7.1.39). Catalysed by homoserine kinase: YSU_08225.
5) O-Phospho-L-homoserine <=> L-Threonine. O-Phospho-L-homoserine + H2O <=> L-Threonine + Orthophosphate (R01466, EC 4.2.3.1). Catalysed by threonine synthase: YSU_04995.

[CMP-Pse5Ac7Ac biosynthesis, UDP-GlcNAc => CMP-Pse5Ac7Ac (module M01007, complete in this genome)]
1) UDP-N-acetyl-alpha-D-glucosamine <=> UDP-2-acetamido-2,6-dideoxy-beta-L-arabino-hexos-4-ulose. UDP-N-acetyl-alpha-D-glucosamine <=> UDP-2-acetamido-2,6-dideoxy-beta-L-arabino-hexos-4-ulose + H2O (R09697, EC 4.2.1.115). Catalysed by UDP-N-acetylglucosamine 4,6-dehydratase: YSU_02420.
2) UDP-2-acetamido-2,6-dideoxy-beta-L-arabino-hexos-4-ulose <=> UDP-4-amino-4,6-dideoxy-N-acetyl-beta-L-altrosamine. UDP-4-amino-4,6-dideoxy-N-acetyl-beta-L-altrosamine + 2-Oxoglutarate <=> UDP-2-acetamido-2,6-dideoxy-beta-L-arabino-hexos-4-ulose + L-Glutamate (R09825, EC 2.6.1.92). Catalysed by UDP-4-amino-4,6-dideoxy-L-N-acetyl-beta-L-altrosamine transaminase: YSU_02415.
3) UDP-4-amino-4,6-dideoxy-N-acetyl-beta-L-altrosamine <=> UDP-2,4-bis(acetamido)-2,4,6-trideoxy-beta-L-altropyranose. UDP-4-amino-4,6-dideoxy-N-acetyl-beta-L-altrosamine + Acetyl-CoA <=> UDP-2,4-bis(acetamido)-2,4,6-trideoxy-beta-L-altropyranose + CoA (R09842, EC 2.3.1.202). Catalysed by UDP-4-amino-4,6-dideoxy-N-acetyl-beta-L-altrosamine N-acetyltransferase: YSU_02295.
4) UDP-2,4-bis(acetamido)-2,4,6-trideoxy-beta-L-altropyranose <=> 2,4-Bis(acetamido)-2,4,6-trideoxy-beta-L-altropyranose. UDP-2,4-bis(acetamido)-2,4,6-trideoxy-beta-L-altropyranose + H2O <=> 2,4-Bis(acetamido)-2,4,6-trideoxy-beta-L-altropyranose + UDP (R09834, EC 3.6.1.57). Catalysed by UDP-2,4-diacetamido-2,4,6-trideoxy-beta-L-altropyranose hydrolase: YSU_02300.
5) 2,4-Bis(acetamido)-2,4,6-trideoxy-beta-L-altropyranose <=> Pseudaminic acid. 2,4-Bis(acetamido)-2,4,6-trideoxy-beta-L-altropyranose + Phosphoenolpyruvate + H2O <=> Pseudaminic acid + Orthophosphate (R09841, EC 2.5.1.97). Catalysed by pseudaminic acid synthase: YSU_02275.
6) Pseudaminic acid <=> CMP-pseudaminic acid. Pseudaminic acid + CTP <=> CMP-pseudaminic acid + Diphosphate (R09843, EC 2.7.7.81). Catalysed by pseudaminic acid cytidylyltransferase: YSU_02305.

[Guanine ribonucleotide biosynthesis, IMP => GDP,GTP (module M00050, complete in this genome)]
1) IMP <=> Xanthosine 5'-phosphate. IMP + NAD+ + H2O <=> Xanthosine 5'-phosphate + NADH + H+ (R01130, EC 1.1.1.205). Catalysed by IMP dehydrogenase: YSU_03735.
2) Xanthosine 5'-phosphate <=> GMP. ATP + Xanthosine 5'-phosphate + Ammonia <=> AMP + Diphosphate + GMP (R01230, EC 6.3.5.2). Catalysed by GMP synthase (glutamine-hydrolysing): YSU_02695. Alternatively: ATP + Xanthosine 5'-phosphate + L-Glutamine + H2O <=> AMP + Diphosphate + GMP + L-Glutamate (R01231, EC 6.3.5.2). Catalysed by GMP synthase (glutamine-hydrolysing): YSU_02695.
3) GMP <=> GDP. ATP + GMP <=> ADP + GDP (R00332, EC 2.7.4.8). Catalysed by guanylate kinase: YSU_03135.
4) GDP <=> GTP. ATP + GDP <=> ADP + GTP (R00330, EC 2.7.4.6). Catalysed by nucleoside-diphosphate kinase: ndk.

[Pyrimidine ribonucleotide biosynthesis, UMP => UDP/UTP,CDP/CTP (module M00052, complete in this genome)]
1) UMP <=> UDP. ATP + UMP <=> ADP + UDP (R00158, EC 2.7.4.22). Catalysed by uridylate kinase: pyrH (YSU_06015).
2) UDP <=> UTP. ATP + UDP <=> ADP + UTP (R00156, EC 2.7.4.6). Catalysed by nucleoside-diphosphate kinase: ndk.
3) UTP <=> CTP. ATP + UTP + Ammonia <=> ADP + Orthophosphate + CTP (R00571, EC 6.3.4.2). Catalysed by CTP synthase: pyrG (YSU_00145). Alternatively: ATP + UTP + L-Glutamine + H2O <=> ADP + Orthophosphate + CTP + L-Glutamate (R00573, EC 6.3.4.2). Catalysed by CTP synthase: pyrG.
4) CTP <=> CDP. ATP + CDP <=> ADP + CTP (R00570, EC 2.7.4.6). Catalysed by nucleoside-diphosphate kinase: ndk.

[ADP-LDmanHep biosynthesis, sedoheptulose-7P => ADP-LDmanHep (module M00064, complete in this genome)]
1) Sedoheptulose 7-phosphate <=> D-glycero-beta-D-manno-Heptose 7-phosphate (R05645, EC 5.3.1.28). Catalysed by D-sedoheptulose 7-phosphate isomerase: YSU_03250.
2) D-glycero-beta-D-manno-Heptose 7-phosphate <=> D-glycero-beta-D-manno-Heptose 1,7-bisphosphate. ATP + D-glycero-beta-D-manno-Heptose 7-phosphate <=> ADP + D-glycero-beta-D-manno-Heptose 1,7-bisphosphate (R05646, EC 2.7.1.167). Catalysed by D-beta-D-heptose 7-phosphate kinase / D-beta-D-heptose 1-phosphate adenosyltransferase: YSU_03245.
3) D-glycero-beta-D-manno-Heptose 1,7-bisphosphate <=> D-glycero-beta-D-manno-Heptose 1-phosphate. D-glycero-beta-D-manno-Heptose 1,7-bisphosphate + H2O <=> D-glycero-beta-D-manno-Heptose 1-phosphate + Orthophosphate (R05647, EC 3.1.3.82). Catalysed by D-glycero-D-manno-heptose 1,7-bisphosphate phosphatase: YSU_03235.
4) D-glycero-beta-D-manno-Heptose 1-phosphate <=> ADP-D-glycero-beta-D-manno-heptose. ATP + D-glycero-beta-D-manno-Heptose 1-phosphate <=> Diphosphate + ADP-D-glycero-beta-D-manno-heptose (R05644, EC 2.7.7.70). Catalysed by D-beta-D-heptose 7-phosphate kinase / D-beta-D-heptose 1-phosphate adenosyltransferase: YSU_03245.
5) ADP-D-glycero-beta-D-manno-heptose <=> ADP-L-glycero-beta-D-manno-heptose (R05176, EC 5.1.3.20). Catalysed by ADP-L-glycero-D-manno-heptose 6-epimerase: YSU_03240.

[Pentose phosphate pathway, non-oxidative phase, fructose-6P => ribose-5P (module M00007, complete in this genome)]
1) D-Fructose 6-phosphate + D-Glyceraldehyde 3-phosphate <=> D-Erythrose 4-phosphate + D-Xylulose 5-phosphate (R01067, EC 2.2.1.1). Catalysed by transketolase: YSU_00560.
2) D-Erythrose 4-phosphate + D-Fructose 6-phosphate <=> Sedoheptulose 7-phosphate + D-Glyceraldehyde 3-phosphate. Sedoheptulose 7-phosphate + D-Glyceraldehyde 3-phosphate <=> D-Erythrose 4-phosphate + D-Fructose 6-phosphate (R08575, EC 2.2.1.2). Catalysed by transaldolase: YSU_07500.
3) Sedoheptulose 7-phosphate + D-Glyceraldehyde 3-phosphate <=> D-Ribose 5-phosphate + D-Xylulose 5-phosphate (R01641, EC 2.2.1.1). Catalysed by transketolase: YSU_00560.
4) D-Xylulose 5-phosphate <=> D-Ribulose 5-phosphate. D-Ribulose 5-phosphate <=> D-Xylulose 5-phosphate (R01529, EC 5.1.3.1). Catalysed by ribulose-phosphate 3-epimerase: YSU_06620.
5) D-Ribulose 5-phosphate <=> D-Ribose 5-phosphate. D-Ribose 5-phosphate <=> D-Ribulose 5-phosphate (R01056, EC 5.3.1.6). Catalysed by ribose 5-phosphate isomerase B: YSU_04245.

[Coenzyme A biosynthesis, pantothenate => CoA (module M00120, complete in this genome)]
1) Pantothenate <=> D-4'-Phosphopantothenate. ATP + Pantothenate <=> ADP + D-4'-Phosphopantothenate (R03018, EC 2.7.1.33). Catalysed by type III pantothenate kinase: YSU_06915.
2) D-4'-Phosphopantothenate <=> (R)-4'-Phosphopantothenoyl-L-cysteine. CTP + D-4'-Phosphopantothenate + L-Cysteine <=> CMP + Diphosphate + (R)-4'-Phosphopantothenoyl-L-cysteine (R04231, EC 6.3.2.5). Catalysed by phosphopantothenoylcysteine decarboxylase / phosphopantothenate---cysteine ligase: YSU_04935.
3) (R)-4'-Phosphopantothenoyl-L-cysteine <=> Pantetheine 4'-phosphate. (R)-4'-Phosphopantothenoyl-L-cysteine <=> Pantetheine 4'-phosphate + CO2 (R03269, EC 4.1.1.36). Catalysed by phosphopantothenoylcysteine decarboxylase / phosphopantothenate---cysteine ligase: YSU_04935.
4) Pantetheine 4'-phosphate <=> Dephospho-CoA. ATP + Pantetheine 4'-phosphate <=> Diphosphate + Dephospho-CoA (R03035, EC 2.7.7.3). Catalysed by pantetheine-phosphate adenylyltransferase: YSU_05225.
5) Dephospho-CoA <=> CoA. ATP + Dephospho-CoA <=> ADP + CoA (R00130, EC 2.7.1.24). Catalysed by dephospho-CoA kinase: YSU_01280.

[Biotin biosynthesis, pimeloyl-ACP/CoA => biotin (module M00123, complete in this genome)]
1) Pimeloyl-[acyl-carrier protein] <=> 8-Amino-7-oxononanoate. Pimeloyl-[acyl-carrier protein] + L-Alanine <=> 8-Amino-7-oxononanoate + Acyl-carrier protein + CO2 (R10124, EC 2.3.1.47). Catalysed by 8-amino-7-oxononanoate synthase: YSU_07360.
2) New starting compound: Pimeloyl-CoA <=> 8-Amino-7-oxononanoate. Pimeloyl-CoA + L-Alanine <=> 8-Amino-7-oxononanoate + CoA + CO2 (R03210, EC 2.3.1.47). Catalysed by 8-amino-7-oxononanoate synthase: YSU_07360.
3) 8-Amino-7-oxononanoate <=> 7,8-Diaminononanoate. S-Adenosyl-L-methionine + 8-Amino-7-oxononanoate <=> S-Adenosyl-4-methylthio-2-oxobutanoate + 7,8-Diaminononanoate (R03231, EC 2.6.1.62). Catalysed by adenosylmethionine---8-amino-7-oxononanoate aminotransferase: YSU_07355.
4) 7,8-Diaminononanoate <=> Dethiobiotin. ATP + 7,8-Diaminononanoate + CO2 <=> ADP + Orthophosphate + Dethiobiotin (R03182, EC 6.3.3.3). Catalysed by dethiobiotin synthetase: YSU_07350.
5) Dethiobiotin <=> Biotin. Dethiobiotin + Sulfur donor + 2 S-Adenosyl-L-methionine + 2 e- + 2 H+ <=> Biotin + 2 L-Methionine + 2 5'-Deoxyadenosine (R01078, EC 2.8.1.6). Catalysed by biotin synthase: YSU_08530.

[Molybdenum cofactor biosynthesis, GTP => molybdenum cofactor (module M00880, complete in this genome)]
1) GTP <=> (8S)-3',8-Cyclo-7,8-dihydroguanosine 5'-triphosphate. GTP + S-Adenosyl-L-methionine + Reduced acceptor <=> (8S)-3',8-Cyclo-7,8-dihydroguanosine 5'-triphosphate + 5'-Deoxyadenosine + L-Methionine + Acceptor (R09394, EC 4.1.99.22). Catalysed by GTP 3',8-cyclase: YSU_08080.
2) (8S)-3',8-Cyclo-7,8-dihydroguanosine 5'-triphosphate <=> Precursor Z. (8S)-3',8-Cyclo-7,8-dihydroguanosine 5'-triphosphate + H2O <=> Precursor Z + Diphosphate (R11372, EC 4.6.1.17). Catalysed by cyclic pyranopterin monophosphate synthase: YSU_07675.
3) Precursor Z <=> Molybdopterin. Precursor Z + 2 Thiocarboxy-[sulfur-carrier protein] <=> Molybdopterin + 2 Sulfur-carrier protein (R09395, EC 2.8.1.12). Catalysed by molybdopterin synthase catalytic subunit: YSU_01315.
4) Molybdopterin <=> Adenylated molybdopterin. ATP + Molybdopterin <=> Diphosphate + Adenylated molybdopterin (R09726, EC 2.7.7.75). Catalysed by molybdopterin adenylyltransferase: YSU_05375.
5) Adenylated molybdopterin <=> Molybdoenzyme molybdenum cofactor. Adenylated molybdopterin + Molybdate <=> Molybdoenzyme molybdenum cofactor + AMP + H2O (R09735, EC 2.10.1.1). Catalysed by molybdopterin molybdotransferase: YSU_01310, YSU_04435.

[Menaquinone biosynthesis, modified futalosine pathway (module M00931, complete in this genome)]
1) Chorismate <=> 3-[(1-Carboxyvinyl)oxy]benzoate. Chorismate <=> 3-[(1-Carboxyvinyl)oxy]benzoate + H2O (R10666, EC 4.2.1.151). Catalysed by chorismate dehydratase: YSU_02460.
2) 3-[(1-Carboxyvinyl)oxy]benzoate <=> 6-Amino-6-deoxyfutalosine. S-Adenosyl-L-methionine + 3-[(1-Carboxyvinyl)oxy]benzoate + H2O <=> 6-Amino-6-deoxyfutalosine + L-Methionine + HCO3- (R10667, EC 2.5.1.120). Catalysed by aminodeoxyfutalosine synthase: YSU_02050.
3) 6-Amino-6-deoxyfutalosine <=> Dehypoxanthine futalosine. 6-Amino-6-deoxyfutalosine + H2O <=> Dehypoxanthine futalosine + Adenine (R10668, EC 3.2.2.30). Catalysed by adenosylhomocysteine/aminodeoxyfutalosine nucleosidase: YSU_08315.
4) Dehypoxanthine futalosine <=> Cyclic dehypoxanthine futalosine. Dehypoxanthine futalosine + S-Adenosyl-L-methionine <=> Cyclic dehypoxanthine futalosine + 5'-Deoxyadenosine + L-Methionine (R08588, EC 1.21.98.1). Catalysed by cyclic dehypoxanthinyl futalosine synthase: YSU_06565.
5) Cyclic dehypoxanthine futalosine <=> 1,4-Dihydroxy-6-naphthoate. Cyclic dehypoxanthine futalosine <=> 1,4-Dihydroxy-6-naphthoate + Glycerone (R08589, EC 4.1.99.29). Catalysed by 5,8-dihydroxy-2-naphthoate synthase: YSU_08490.

[Adenine ribonucleotide biosynthesis, IMP => ADP,ATP (module M00049, complete in this genome)]
1) IMP <=> N6-(1,2-Dicarboxyethyl)-AMP. GTP + IMP + L-Aspartate <=> GDP + Orthophosphate + N6-(1,2-Dicarboxyethyl)-AMP (R01135, EC 6.3.4.4). Catalysed by adenylosuccinate synthase: YSU_01425.
2) N6-(1,2-Dicarboxyethyl)-AMP <=> AMP. N6-(1,2-Dicarboxyethyl)-AMP <=> Fumarate + AMP (R01083, EC 4.3.2.2). Catalysed by adenylosuccinate lyase: YSU_00125.
3) AMP <=> ADP. ATP + AMP <=> 2 ADP (R00127, EC 2.7.4.3). Catalysed by adenylate kinase: YSU_05760.
4) ADP <=> ATP. ATP + NDP <=> ADP + Nucleoside triphosphate (R00331, EC 2.7.4.6). Catalysed by nucleoside-diphosphate kinase: ndk.

[CMP-KDO biosynthesis, ribulose-5P => CMP-KDO (module M00063, complete in this genome)]
1) D-Ribulose 5-phosphate <=> D-Arabinose 5-phosphate. D-Arabinose 5-phosphate <=> D-Ribulose 5-phosphate (R01530, EC 5.3.1.13). Catalysed by arabinose-5-phosphate isomerase: YSU_01700.
2) D-Arabinose 5-phosphate <=> 3-Deoxy-D-manno-octulosonate 8-phosphate. 3-Deoxy-D-manno-octulosonate 8-phosphate + Orthophosphate <=> Phosphoenolpyruvate + D-Arabinose 5-phosphate + H2O (R03254, EC 2.5.1.55). Catalysed by 2-dehydro-3-deoxyphosphooctonate aldolase (KDO 8-P synthase): YSU_06965.
3) 3-Deoxy-D-manno-octulosonate 8-phosphate <=> 3-Deoxy-D-manno-octulosonate. 3-Deoxy-D-manno-octulosonate 8-phosphate + H2O <=> 3-Deoxy-D-manno-octulosonate + Orthophosphate (R03350, EC 3.1.3.45). Catalysed by 3-deoxy-D-manno-octulosonate 8-phosphate phosphatase (KDO 8-P phosphatase): YSU_05720.
4) 3-Deoxy-D-manno-octulosonate <=> CMP-3-deoxy-D-manno-octulosonate. CTP + 3-Deoxy-D-manno-octulosonate <=> Diphosphate + CMP-3-deoxy-D-manno-octulosonate (R03351, EC 2.7.7.38). Catalysed by 3-deoxy-manno-octulosonate cytidylyltransferase (CMP-KDO synthetase): YSU_04990.

[Leucine biosynthesis, 2-oxoisovalerate => 2-oxoisocaproate (module M00432, complete in this genome)]
1) 3-Methyl-2-oxobutanoic acid + Acetyl-CoA <=> alpha-Isopropylmalate. alpha-Isopropylmalate + CoA <=> Acetyl-CoA + 3-Methyl-2-oxobutanoic acid + H2O (R01213, EC 2.3.3.13). Catalysed by 2-isopropylmalate synthase: YSU_06145, YSU_08725.
2) alpha-Isopropylmalate => (2R,3S)-3-Isopropylmalate. alpha-Isopropylmalate <=> 2-Isopropylmaleate + H2O (R03968, EC 4.2.1.33). Catalysed by 3-isopropylmalate/(R)-2-methylmalate dehydratase large subunit: YSU_08715; 3-isopropylmalate/(R)-2-methylmalate dehydratase small subunit: leuD (YSU_08710). Then: (2R,3S)-3-Isopropylmalate <=> 2-Isopropylmaleate + H2O (R04001, EC 4.2.1.33). Catalysed by 3-isopropylmalate/(R)-2-methylmalate dehydratase large subunit: YSU_08715; 3-isopropylmalate/(R)-2-methylmalate dehydratase small subunit: leuD.
3) (2R,3S)-3-Isopropylmalate <=> 4-Methyl-2-oxopentanoate. (2R,3S)-3-Isopropylmalate + NAD+ <=> (2S)-2-Isopropyl-3-oxosuccinate + NADH + H+ (R04426, EC 1.1.1.85). Catalysed by 3-isopropylmalate dehydrogenase: YSU_08720. Then: 4-Methyl-2-oxopentanoate + CO2 <=> (2S)-2-Isopropyl-3-oxosuccinate (R01652). Non-enzymatic.

[Fatty acid biosynthesis, initiation (module M00082, complete in this genome)]
1) Acetyl-CoA <=> Malonyl-CoA. ATP + Acetyl-CoA + HCO3- <=> ADP + Orthophosphate + Malonyl-CoA (R00742, EC 6.4.1.2). Catalysed by acetyl-CoA carboxylase, biotin carboxylase subunit: YSU_02435; acetyl-CoA carboxylase carboxyl transferase subunit alpha: YSU_06670; acetyl-CoA carboxylase carboxyl transferase subunit beta: YSU_08260; acetyl-CoA carboxylase biotin carboxyl carrier protein: YSU_02430.
2) Malonyl-CoA <=> Malonyl-[acyl-carrier protein]. Malonyl-CoA + Acyl-carrier protein <=> CoA + Malonyl-[acyl-carrier protein] (R01626, EC 2.3.1.39). Catalysed by [acyl-carrier-protein] S-malonyltransferase: YSU_08320.
3) From the substrate of step 1: Acetyl-CoA <=> Acetyl-[acyl-carrier protein]. Reaction R01624. No gene is listed for this step.
4) Acetyl-[acyl-carrier protein] + Malonyl-[acyl-carrier protein] <=> Acetoacetyl-[acp]. Reaction R04355 (YSU_06675), as in step 1 of module M00083.
Alternative to steps 3-4: Acetyl-CoA + Malonyl-[acyl-carrier protein] <=> Acetoacetyl-[acp]. Acetyl-CoA + Malonyl-[acyl-carrier protein] <=> Acetoacetyl-[acp] + CoA + CO2 (R10707, EC 2.3.1.180). Catalysed by 3-oxoacyl-[acyl-carrier-protein] synthase III: YSU_02320, YSU_02380, YSU_07240.

[Serine biosynthesis, glycerate-3P => serine (module M00020, complete in this genome)]
1) 3-Phospho-D-glycerate <=> 3-Phosphonooxypyruvate. 3-Phospho-D-glycerate + NAD+ <=> 3-Phosphonooxypyruvate + NADH + H+ (R01513, EC 1.1.1.95). Catalysed by D-3-phosphoglycerate dehydrogenase / 2-oxoglutarate reductase: YSU_04410.
2) 3-Phosphonooxypyruvate <=> O-Phospho-L-serine. O-Phospho-L-serine + 2-Oxoglutarate <=> 3-Phosphonooxypyruvate + L-Glutamate (R04173, EC 2.6.1.52). Catalysed by phosphoserine aminotransferase: YSU_07245.
3) O-Phospho-L-serine <=> L-Serine. O-Phospho-L-serine + H2O <=> L-Serine + Orthophosphate (R00582, EC 3.1.3.3). Catalysed by phosphoserine phosphatase: YSU_07495.

[Proline biosynthesis, glutamate => proline (module M00015, complete in this genome)]
1) L-Glutamate <=> L-Glutamyl 5-phosphate. ATP + L-Glutamate <=> ADP + L-Glutamyl 5-phosphate (R00239, EC 2.7.2.11). Catalysed by glutamate 5-kinase: YSU_08435.
2) L-Glutamyl 5-phosphate <=> L-Glutamate 5-semialdehyde. L-Glutamate 5-semialdehyde + Orthophosphate + NADP+ <=> L-Glutamyl 5-phosphate + NADPH + H+ (R03313, EC 1.2.1.41). Catalysed by glutamate-5-semialdehyde dehydrogenase: proA (YSU_06095).
3) L-Glutamate 5-semialdehyde <=> (S)-1-Pyrroline-5-carboxylate. L-Glutamate 5-semialdehyde <=> (S)-1-Pyrroline-5-carboxylate + H2O (R03314). Non-enzymatic.
4) (S)-1-Pyrroline-5-carboxylate <=> L-Proline. L-Proline + NADP+ <=> (S)-1-Pyrroline-5-carboxylate + NADPH + H+ (R01251, EC 1.5.1.2). Catalysed by pyrroline-5-carboxylate reductase: YSU_03640.

[Dissimilatory nitrate reduction, nitrate => ammonia (module M00530, complete in this genome)]
1) Nitrate <=> Nitrite. Nitrite + Acceptor + H2O <=> Nitrate + Reduced acceptor (R00798, EC 1.7.99.-). Catalysed by nitrate reductase (cytochrome): YSU_05160; nitrate reductase (cytochrome), electron transfer subunit: YSU_05145. Alternatively: 2 Ferrocytochrome + Nitrate <=> 2 Ferricytochrome + Nitrite + H2O (R03071, EC 1.9.6.1). Catalysed by nitrate reductase (cytochrome): YSU_05160.
2) Nitrite <=> Ammonia. Ammonia + 2 H2O + 6 Ferricytochrome c <=> Nitrite + 6 Ferrocytochrome c + 6 H+ (R05712, EC 1.7.2.2). Catalysed by nitrite reductase (cytochrome c-552): YSU_02100; cytochrome c nitrite reductase small subunit: YSU_02095.

[Arginine biosynthesis, ornithine => arginine (module M00844, complete in this genome)]
1) Carbamoyl phosphate + L-Ornithine <=> L-Citrulline. Carbamoyl phosphate + L-Ornithine <=> Orthophosphate + L-Citrulline (R01398, EC 2.1.3.3). Catalysed by ornithine carbamoyltransferase: YSU_04105.
2) L-Citrulline + L-Aspartate <=> N-(L-Arginino)succinate. ATP + L-Citrulline + L-Aspartate <=> AMP + Diphosphate + N-(L-Arginino)succinate (R01954, EC 6.3.4.5). Catalysed by argininosuccinate synthase: YSU_05655.
3) N-(L-Arginino)succinate <=> L-Arginine + Fumarate. N-(L-Arginino)succinate <=> Fumarate + L-Arginine (R01086, EC 4.3.2.1). Catalysed by argininosuccinate lyase: YSU_04220.

[UDP-BacNAc4NAc biosynthesis, UDP-GlcNAc => UDP-BacNAc4NAc (module M01010, complete in this genome)]
1) UDP-N-acetyl-alpha-D-glucosamine <=> UDP-2-acetamido-4-dehydro-2,6-dideoxyglucose. UDP-N-acetyl-alpha-D-glucosamine <=> UDP-2-acetamido-4-dehydro-2,6-dideoxyglucose + H2O (R10266, EC 4.2.1.135). Catalysed by UDP-N-acetylglucosamine 4,6-dehydratase: YSU_03400.
2) UDP-2-acetamido-4-dehydro-2,6-dideoxyglucose <=> UDP-2-acetamido-4-amino-2,4,6-trideoxy-alpha-D-glucose. UDP-2-acetamido-4-amino-2,4,6-trideoxy-alpha-D-glucose + 2-Oxoglutarate <=> UDP-2-acetamido-4-dehydro-2,6-dideoxyglucose + L-Glutamate (R04529, EC 2.6.1.34). Catalysed by UDP-N-acetylbacillosamine transaminase: YSU_03395.
3) UDP-2-acetamido-4-amino-2,4,6-trideoxy-alpha-D-glucose <=> UDP-N,N'-diacetylbacillosamine. UDP-2-acetamido-4-amino-2,4,6-trideoxy-alpha-D-glucose + Acetyl-CoA <=> UDP-N,N'-diacetylbacillosamine + CoA (R10099, EC 2.3.1.203). Catalysed by UDP-N-acetylbacillosamine N-acetyltransferase: YSU_03390.

[CMP-Leg5Ac7Ac biosynthesis, UDP-BacNAc4NAc => CMP-Leg5Ac7Ac (module M01011, complete in this genome)]
1) UDP-N,N'-diacetylbacillosamine <=> 2,4-Diacetamido-2,4,6-trideoxy-D-mannopyranose. UDP-N,N'-diacetylbacillosamine + H2O <=> UDP + 2,4-Diacetamido-2,4,6-trideoxy-D-mannopyranose (R10187, EC 3.2.1.184). Catalysed by GDP/UDP-N,N'-diacetylbacillosamine 2-epimerase (hydrolysing): YSU_02245.
2) 2,4-Diacetamido-2,4,6-trideoxy-D-mannopyranose <=> N,N'-Diacetyllegionaminate. 2,4-Diacetamido-2,4,6-trideoxy-D-mannopyranose + Phosphoenolpyruvate + H2O <=> N,N'-Diacetyllegionaminate + Orthophosphate (R10304, EC 2.5.1.101). Catalysed by N,N'-diacetyllegionaminate synthase: YSU_02250.
3) N,N'-Diacetyllegionaminate <=> CMP-N,N'-diacetyllegionaminate. CTP + N,N'-Diacetyllegionaminate <=> CMP-N,N'-diacetyllegionaminate + Diphosphate (R10182, EC 2.7.7.82). Catalysed by CMP-N,N'-diacetyllegionaminic acid synthase: YSU_02230.

[Cysteine biosynthesis, serine => cysteine (module M00021, complete in this genome)]
1) L-Serine <=> O-Acetyl-L-serine. L-Serine + Acetyl-CoA <=> O-Acetyl-L-serine + CoA (R00586, EC 2.3.1.30). Catalysed by serine O-acetyltransferase: YSU_05245.
2) O-Acetyl-L-serine + Hydrogen sulfide <=> L-Cysteine. O-Acetyl-L-serine + Hydrogen sulfide <=> L-Cysteine + Acetate (R00897, EC 2.5.1.47). Catalysed by cysteine synthase: YSU_04310.

[Phosphate acetyltransferase-acetate kinase pathway, acetyl-CoA => acetate (module M00579, complete in this genome)]
1) Acetyl-CoA <=> Acetyl phosphate. Acetyl-CoA + Orthophosphate <=> CoA + Acetyl phosphate (R00230, EC 2.3.1.8). Catalysed by phosphate acetyltransferase: YSU_05555.
2) Acetyl phosphate <=> Acetate. ATP + Acetate <=> ADP + Acetyl phosphate (R00315, EC 2.7.2.1). Catalysed by acetate kinase: YSU_05550.

[Proline degradation, proline => glutamate (module M00970, complete in this genome)]
1) L-Proline <=> (S)-1-Pyrroline-5-carboxylate. L-Proline + Quinone <=> (S)-1-Pyrroline-5-carboxylate + Hydroquinone (R01253, EC 1.5.5.2). Catalysed by RHH-type transcriptional regulator, proline utilization regulon repressor / proline dehydrogenase / delta 1-pyrroline-5-carboxylate dehydrogenase: YSU_01400.
2) (S)-1-Pyrroline-5-carboxylate <=> L-Glutamate 5-semialdehyde. L-Glutamate 5-semialdehyde <=> (S)-1-Pyrroline-5-carboxylate + H2O (R03314). Non-enzymatic.
3) L-Glutamate 5-semialdehyde <=> L-Glutamate. L-Glutamate 5-semialdehyde + NADP+ + H2O <=> L-Glutamate + NADPH + H+ (R13148, EC 1.2.1.88). Catalysed by RHH-type transcriptional regulator, proline utilization regulon repressor / proline dehydrogenase / delta 1-pyrroline-5-carboxylate dehydrogenase: YSU_01400.

[Citrate cycle (TCA cycle, Krebs cycle) (module M00009, partly present)]
1) Acetyl-CoA + Oxaloacetate <=> Citrate. Reaction R00351 (gltA, YSU_07545), as in step 1 of module M00010.
2) Citrate <=> Isocitrate. Reaction R01325 (YSU_04870), as in step 2 of module M00010. Then: Reaction R01900 (YSU_04870), as in step 2 of module M00010. Alternatively: Reaction R01324 (YSU_04870), as in step 2 of module M00010.
3) Isocitrate <=> 2-Oxoglutarate. Reaction R01899 (YSU_06210), as in step 3 of module M00010. Then: Reaction R00268 (YSU_06210), as in step 3 of module M00010. Alternatively: Reaction R00267 (YSU_06210), as in step 3 of module M00010.
4) 2-Oxoglutarate + Enzyme N6-(lipoyl)lysine => [Dihydrolipoyllysine-residue succinyltransferase] S-succinyldihydrolipoyllysine. Reaction R00621 then R03316 or R01700. No gene is listed for this step.
5) [Dihydrolipoyllysine-residue succinyltransferase] S-succinyldihydrolipoyllysine => Succinyl-CoA + Enzyme N6-(dihydrolipoyl)lysine. Reaction R02570. No gene is listed for this step.
6) Enzyme N6-(dihydrolipoyl)lysine <=> Enzyme N6-(lipoyl)lysine. Reaction R07618. No gene is listed for this step.
Alternative to steps 4-5: 2-Oxoglutarate <=> Succinyl-CoA. 2 Reduced ferredoxin + Succinyl-CoA + CO2 + 2 H+ <=> 2 Oxidized ferredoxin + 2-Oxoglutarate + CoA (R01197, EC 1.2.7.11, 1.2.7.3). Catalysed by 2-oxoglutarate/2-oxoacid ferredoxin oxidoreductase subunit alpha: YSU_06185; 2-oxoglutarate/2-oxoacid ferredoxin oxidoreductase subunit beta: YSU_06180; 2-oxoglutarate ferredoxin oxidoreductase subunit delta: oorD (YSU_06190); 2-oxoglutarate ferredoxin oxidoreductase subunit gamma: oorC (YSU_06175).
7) Succinyl-CoA <=> Succinate. ATP + Succinate + CoA <=> ADP + Orthophosphate + Succinyl-CoA (R00405, EC 6.2.1.5). Catalysed by succinyl-CoA synthetase alpha subunit: YSU_06195; succinyl-CoA synthetase beta subunit: sucC (YSU_06200).
8) Succinate <=> Fumarate. Quinone + Succinate <=> Hydroquinone + Fumarate (R02164, EC 1.3.5.1). Catalysed by succinate dehydrogenase flavoprotein subunit: YSU_06840; succinate dehydrogenase iron-sulfur subunit: frdB (YSU_06835); succinate dehydrogenase subunit C: YSU_06845.
9) Fumarate <=> (S)-Malate. (S)-Malate <=> Fumarate + H2O (R01082, EC 4.2.1.2). Catalysed by fumarate hydratase, class II: fumC (YSU_02065).
10) (S)-Malate <=> Oxaloacetate. (S)-Malate + NAD+ <=> Oxaloacetate + NADH + H+ (R00342, EC 1.1.1.37). Catalysed by malate dehydrogenase: YSU_06205. Alternatively: (S)-Malate + Quinone <=> Oxaloacetate + Hydroquinone (R00361, EC 1.1.5.4). Catalysed by malate dehydrogenase (quinone): YSU_06920.

[Reductive citrate cycle (Arnon-Buchanan cycle) (module M00173, partly present)]
1) Acetyl-CoA <=> Pyruvate. 2 Reduced ferredoxin + Acetyl-CoA + CO2 + 2 H+ <=> 2 Oxidized ferredoxin + Pyruvate + CoA (R01196, EC 1.2.7.1, 1.2.7.11). Catalysed by 2-oxoglutarate/2-oxoacid ferredoxin oxidoreductase subunit alpha: YSU_06185; 2-oxoglutarate/2-oxoacid ferredoxin oxidoreductase subunit beta: YSU_06180; pyruvate-ferredoxin/flavodoxin oxidoreductase: YSU_01545. Alternatively: Pyruvate + CoA + Oxidized flavodoxin <=> Acetyl-CoA + CO2 + Reduced flavodoxin (R10866, EC 1.2.8.1). Catalysed by pyruvate-ferredoxin/flavodoxin oxidoreductase: YSU_01545.
2) Pyruvate <=> Phosphoenolpyruvate. Reaction R00199 or R00206. No gene is listed for this step.
3) Phosphoenolpyruvate <=> Oxaloacetate. Reaction R00345. No gene is listed for this step.
Alternative to steps 2-3: Pyruvate <=> Oxaloacetate. ATP + Pyruvate + HCO3- <=> ADP + Orthophosphate + Oxaloacetate (R00344, EC 6.4.1.1). Catalysed by pyruvate carboxylase subunit A: YSU_03865; pyruvate carboxylase subunit B: YSU_04210.
4) Oxaloacetate <=> (S)-Malate. Reaction R00342 (YSU_06205), as in step 10 of module M00009.
5) (S)-Malate <=> Fumarate. Reaction R01082 (fumC), as in step 9 of module M00009.
6) Fumarate <=> Succinate. Reaction R02164 (YSU_06840, frdB, YSU_06845), as in step 8 of module M00009.
7) Succinate <=> Succinyl-CoA. Reaction R00405 (YSU_06195, sucC), as in step 7 of module M00009.
8) Succinyl-CoA <=> 2-Oxoglutarate. Reaction R01197 (YSU_06185, YSU_06180, oorD, oorC), as in the alternative to steps 4-5 of module M00009.
9) 2-Oxoglutarate <=> Isocitrate. Reaction R00267 (YSU_06210), as in step 3 of module M00010.
10) Isocitrate <=> cis-Aconitate. Reaction R01900 (YSU_04870), as in step 2 of module M00010.
11) cis-Aconitate <=> Citrate. Reaction R01325 (YSU_04870), as in step 2 of module M00010.
12) Citrate <=> (3S)-Citryl-CoA. Reaction R01322. No gene is listed for this step.
13) (3S)-Citryl-CoA <=> Oxaloacetate + Acetyl-CoA. Reaction R00354. No gene is listed for this step.

[De novo purine biosynthesis, PRPP + glutamine => IMP (module M00048, partly present)]
1) 5-Phospho-alpha-D-ribose 1-diphosphate + L-Glutamine <=> 5-Phosphoribosylamine. 5-Phosphoribosylamine + Diphosphate + L-Glutamate <=> L-Glutamine + 5-Phospho-alpha-D-ribose 1-diphosphate + H2O (R01072, EC 2.4.2.14). Catalysed by amidophosphoribosyltransferase: YSU_07860.
2) 5-Phosphoribosylamine <=> 5'-Phosphoribosylglycinamide. ATP + 5-Phosphoribosylamine + Glycine <=> ADP + Orthophosphate + 5'-Phosphoribosylglycinamide (R04144, EC 6.3.4.13). Catalysed by phosphoribosylamine---glycine ligase: YSU_02675.
3) 5'-Phosphoribosylglycinamide <=> 5'-Phosphoribosyl-N-formylglycinamide. 10-Formyltetrahydrofolate + 5'-Phosphoribosylglycinamide <=> Tetrahydrofolate + 5'-Phosphoribosyl-N-formylglycinamide (R04325, EC 2.1.2.2). Catalysed by phosphoribosylglycinamide formyltransferase 1: YSU_07930.
